One subsystem of AGORA2 Streptococcus pneumoniae SPN033038, a genome-scale metabolic model of Streptococcus pneumoniae SPN033038, version 2.01: 3 reactions and 4 genes.

1. 4-Hydroxy-L-threonine synthase, EC 4.2.3.1
   H2O + O-Phospho-4-hydroxy-L-threonine → 4-Hydroxy-L-threonine + phosphate  (cytosol)
   Genes: SPN033038_RS06065

2. Pyridoxine biosynthesis glutamine amidotransferase, EC 2.4.2.-
   Glyceraldehyde 3-phosphate + L-glutamine + D-ribulose 5-phosphate(2-) → L-glutamate + 3 H2O + H+ + phosphate + Pyridoxal 5-phosphate  (cytosol)
   Genes: SPN033038_RS02060 or SPN033038_RS02065

3. Pyridoxal Kinase, EC 2.7.1.35
   ATP + Pyridoxal → ADP + H+ + Pyridoxal 5-phosphate  (cytosol)
   Genes: 869312.3.583_12.peg

Subsystem: Vitamin B6 metabolism